leucinedegradationI in an organism or community that the file does not name
Subsystem of PlantCoreMetabolism v2.0.0 (corihart/Thesis_code), a genome-scale metabolic model of an organism or community that the file does not name. It holds 6 reactions.

1. BRANCHED-CHAINAMINOTRANSFERLEU-RXN:Branched-chain amino acid aminotransferase (BRANCHED_CHAINAMINOTRANSFERLEU_RXN_m), EC 2.6.1.42
   2-KETOGLUTARATE + L-Leucine <-> L-Glutamate + 2K-4CH3-PENTANOATE  (mitochondrion)

2. 2KETO-4METHYL-PENTANOATE-DEHYDROG-RXN:NIL (2KETO_4METHYL_PENTANOATE_DEHYDROG_RXN_m)
   CO-A + NAD + 2K-4CH3-PENTANOATE -> CARBON-DIOXIDE + NADH + ISOVALERYL-COA  (mitochondrion)

3. BRANCHED-CHAINAMINOTRANSFERLEU-RXN:Branched-chain amino acid aminotransferase (BRANCHED_CHAINAMINOTRANSFERLEU_RXN_p), EC 2.6.1.42
   L-Leucine + 2-KETOGLUTARATE <-> 2K-4CH3-PENTANOATE + L-Glutamate  (plastid)

4. METHYLCROTONYL-COA-CARBOXYLASE-RXN:Methylcrotonyl-CoA carboxylase (METHYLCROTONYL_COA_CARBOXYLASE_RXN_m), EC 6.4.1.4
   0.1 aATP + 3-METHYL-CROTONYL-COA + H2CO3 + 0.9 ATP -> 0.9 H+ + TRANS-3-METHYL-GLUTACONYL-COA + 0.2 aADP + 0.8 ADP + Pi  (mitochondrion)

5. METHYLGLUTACONYL-COA-HYDRATASE-RXN:Methylglutaconyl-CoA hydratase (METHYLGLUTACONYL_COA_HYDRATASE_RXN_m), EC 4.2.1.18
   H2O + TRANS-3-METHYL-GLUTACONYL-COA -> 3-HYDROXY-3-METHYL-GLUTARYL-COA  (mitochondrion)

6. HYDROXYMETHYLGLUTARYL-COA-LYASE-RXN:Hydroxymethylglutaryl-CoA lyase (HYDROXYMETHYLGLUTARYL_COA_LYASE_RXN_m), EC 4.1.3.4
   3-HYDROXY-3-METHYL-GLUTARYL-COA -> 3-KETOBUTYRATE + ACETYL-COA  (mitochondrion)